Path2Models BMID000000142113: Cyanoamino acid metabolism
Organism: Campylobacter jejuni subsp. jejuni (strain IA3902)
3 reactions and 2 genes.
The model assigns no subsystems; reactions are grouped by the KEGG pathway of their KEGG reaction, so a group may be only a fragment of its pathway. Arrows are two-way because the pipeline did not curate directions.

1. 5,10-Methylenetetrahydrofolate:glycine hydroxymethyltransferase, EC 2.1.2.1
   (6R)-5,10-methylenetetrahydrofolate + H2O + glycine <-> L-serine + (6S)-5,6,7,8-tetrahydrofolate  (intracellular)
   Genes: CJSA_0375

2. L-Asparagine amidohydrolase, EC 3.5.1.1, 3.5.1.38, 3.5.5.4
   NH4(+) + L-aspartate(1-) <-> L-asparagine zwitterion + H2O  (intracellular)
   Genes: CJSA_0029

3. L-aspartate:ammonia ligase (AMP-forming), EC 6.3.1.1, 6.3.5.4
   H(+) + diphosphate(3-) + AMP + L-asparagine zwitterion <-> NH4(+) + ATP + L-aspartate(1-)  (intracellular)
   Genes: CJSA_0029